A KEGG organism pathway
Organism: Methylobacterium sp. NMS14P (Prokaryotes > Bacteria > Alphaproteobacteria > Methylobacterium)
Genes are placed on KEGG's reference pathway by orthology. The organism may not use every step.
Only part of this genome's gene assignments is listed here.

## Reactions
* L-Tyrosine <=> 3-(4-Hydroxyphenyl)pyruvate. L-Tyrosine + 2-Oxoglutarate <=> 3-(4-Hydroxyphenyl)pyruvate + L-Glutamate (R00734, EC 2.6.1.57). Catalysed by aromatic-amino-acid transaminase: LOK46_18090.
* 4-Maleylacetoacetate <=> 4-Fumarylacetoacetate (R03181, EC 5.2.1.2). Catalysed by maleylacetoacetate isomerase: maiA (LOK46_19465).

Name of this pathway: Tyrosine metabolism - Methylobacterium sp. NMS14P
KEGG pathway mens00350
Class: Metabolism > Amino acid metabolism
